Gut microbiome atlas model msp_0168: Fructose and mannose metabolism
Organism: Firmicutes bacterium CAG:194 (metagenomic species pangenome msp_0168)
14 reactions.
The model file names no subsystems; reactions are grouped by the subsystem or pathway that their identifiers have in BiGG, VMH, KEGG or MetaCyc, so a group may be only a fragment of its pathway.

1. alpha-D-Glucose:NADP+ 1-oxidoreductase, EC 1.1.1.21
   NADPH + D-Glucose + H+ -> NADP + Sorbitol  (cytosol)

2. D-Glucitol:NAD+ 2-oxidoreductase, EC 1.1.1.14, 1.1.1.15
   NAD + Sorbitol <-> NADH + H+ + D-Fructose  (cytosol)

3. Protein-N(pai)-phosphohistidine:sugar N(pai)-phosphotransferase, EC 2.7.1.69
   H+ + D-Fructose + Protein N-pros-phosphohistidine -> D-fructose-1-phosphate + Protein histidine  (cytosol)

4. ATP:D-fructose-1-phosphate 6-phosphotransferase, EC 2.7.1.56
   ATP + D-fructose-1-phosphate -> ADP + D-fructose-1,6-bisphosphate  (cytosol)

5. D-Fructose 1-phosphate D-glyceraldehyde-3-phosphate-lyase, EC 4.1.2.13
   D-fructose-1-phosphate -> Glycerone-phosphate + D-Glyceraldehyde  (cytosol)

6. L-Fuculose-1-phosphate lactaldehyde-lyase, EC 4.1.2.17
   L-Fuculose1-phosphate <-> Glycerone-phosphate + L-Lactaldehyde  (cytosol)

7. ATP:D-glyceraldehyde 3-phosphotransferase, EC 2.7.1.28
   ATP + D-Glyceraldehyde -> ADP + Glyceraldehyde3-phosphate  (cytosol)

8. ATP:L-rhamnulose 1-phosphotransferase, EC 2.7.1.5
   ATP + L-Rhamnulose <-> ADP + L-Rhamnulose 1-phosphate  (cytosol)

9. ATP:L-fuculose 1-phosphotransferase, EC 2.7.1.51
   ATP + L-Fuculose -> ADP + L-Fuculose1-phosphate  (cytosol)

10. Protein-N(pai)-phosphohistidine:sugar N(pai)-phosphotransferase, EC 2.7.1.69
   H+ + D-Mannose + Protein N-pros-phosphohistidine -> D-mannose-6-phosphate + Protein histidine  (cytosol)

11. D-Mannose 6-phosphate 1,6-phosphomutase, EC 5.4.2.8
   D-mannose-6-phosphate <-> D-Mannose1-phosphate  (cytosol)

12. GTP:alpha-D-mannose-1-phosphate guanylyltransferase, EC 2.7.7.13
   GTP + D-Mannose1-phosphate <-> PPi + GDP-mannose  (cytosol)

13. GDPmannose 4,6-hydro-lyase, EC 4.2.1.47
   GDP-mannose -> H2O + GDP-4-dehydro-D-rhamnose  (cytosol)

14. GDP-L-fucose:NADP+ 4-oxidoreductase (3,5-epimerizing), EC 1.1.1.271
   NADPH + H+ + GDP-4-dehydro-D-rhamnose -> NADP + GDP-L-fucose  (cytosol)